Pathway: Riboflavin metabolism - Streptococcus suis T15
KEGG pathway ssui00740
Organism: Streptococcus suis T15 (Prokaryotes > Bacteria > Bacilli > Streptococcus)
Derived from the reference map by orthology, which does not show that the pathway is active here.
Class: Metabolism > Metabolism of cofactors and vitamins

Reactions:
- 5-Amino-6-(5'-phospho-D-ribitylamino)uracil => 5-Amino-6-(1-D-ribitylamino)uracil. 5-Amino-6-(5'-phospho-D-ribitylamino)uracil + H2O <=> 5-Amino-6-(1-D-ribitylamino)uracil + Orthophosphate (R07280, EC 3.1.3.104). Catalysed by 5-amino-6-(5-phospho-D-ribitylamino)uracil phosphatase: T15_1839.
- Riboflavin => FMN. ATP + Riboflavin <=> ADP + FMN (R00549, EC 2.7.1.26). Catalysed by riboflavin kinase / FMN adenylyltransferase: ribF (T15_0823).
- FMN => FAD. ATP + FMN <=> Diphosphate + FAD (R00161, EC 2.7.7.2). Catalysed by riboflavin kinase / FMN adenylyltransferase: ribF.
- Dimethylallyl diphosphate => Dimethylallyl phosphate. Dimethylallyl diphosphate + H2O <=> Dimethylallyl phosphate + Orthophosphate (R12896, EC 3.6.1.-). Catalysed by ADP-ribose diphosphatase: nudF (T15_1579).

Compounds on the reference map, across all species:
FAD; GTP; FMN; D-Ribulose 5-phosphate; Dimethylallyl diphosphate; Riboflavin; Ribitol; Reduced riboflavin; 5-Amino-6-(5'-phosphoribosylamino)uracil; 2,5-Diamino-6-(5-phospho-D-ribosylamino)pyrimidin-4(3H)-one; FADH2; Prenol; Lumichrome; Reduced FMN; Dimethylbenzimidazole; 6,7-Dimethyl-8-(D-ribityl)lumazine; 5-Amino-6-(5'-phospho-D-ribitylamino)uracil; 5-Amino-6-(1-D-ribitylamino)uracil; 7-Hydroxy-6-methyl-8-ribityllumazine; L-3,4-Dihydroxybutan-2-one 4-phosphate; 2-Amino-5-formylamino-6-(5-phospho-D-ribosylamino)pyrimidin-4(3H)-one; 2,5-Diamino-6-(5-phospho-D-ribitylamino)pyrimidin-4(3H)-one; Dimethylallyl phosphate; Prenylated FMNH2

Related pathways:
- Pentose phosphate pathway; Pentose and glucuronate interconversions; Purine metabolism; Terpenoid backbone biosynthesis
